One subsystem of Path2Models BMID000000140352, a genome-scale metabolic model of Dictyoglomus turgidum (strain Z-1310 / DSM 6724): 18 reactions and 21 genes.
The model assigns no subsystems; reactions are grouped by the KEGG pathway of their KEGG reaction, so a group may be only a fragment of its pathway. Arrows are two-way because the pipeline did not curate directions.

1. oxalosuccinate carboxy-lyase (2-oxoglutarate-forming), EC 1.1.1.41, 1.1.1.42, 4.1.1.-
   H(+) + oxalatosuccinate(3-) ⇌ CO(2) + 2-oxoglutarate  (intracellular)
   Genes: Dtur_0212 or MetaCyc_GH4F_212_MONOMER
   KEGG R00268

2. 2-oxoglutarate:ferredoxin oxidoreductase (decarboxylating), EC 1.2.7.3
   2 H(+) + CO(2) + 2 reduced ferredoxin + succinyl-CoA(5-) ⇌ CoA + 2 oxidized ferredoxin + 2-oxoglutarate  (intracellular)
   Genes: Dtur_1678 or Dtur_1679 or Dtur_0515
   KEGG R01197

3. Isocitrate:NAD+ oxidoreductase (decarboxylating), EC 1.1.1.286, 1.1.1.41
   NAD(+) + isocitrate(3-) ⇌ NADH(2-) + CO(2) + 2-oxoglutarate  (intracellular)
   Genes: Dtur_0212
   KEGG R00709

4. R00621, EC 1.2.4.2
   2 H(+) + 2-oxoglutarate + Thiamine diphosphate ⇌ CO(2) + 3-Carboxy-1-hydroxypropyl-ThPP  (intracellular)
   Genes: Dtur_0515 or Dtur_1678 or Dtur_1679
   KEGG R00621

5. R03316, EC 1.2.4.2
   [Dihydrolipoyllysine-residue succinyltransferase] S-succinyldihydrolipoyllysine + Thiamine diphosphate ⇌ 3-Carboxy-1-hydroxypropyl-ThPP + Enzyme N6-(lipoyl)lysine  (intracellular)
   Genes: Dtur_0515 or Dtur_1678 or Dtur_1679
   KEGG R03316

6. enzyme N6-(dihydrolipoyl)lysine:NAD+ oxidoreductase, EC 1.8.1.4
   H(+) + NADH(2-) + Enzyme N6-(lipoyl)lysine ⇌ dihydrolipoylprotein + NAD(+)  (intracellular)
   Genes: Dtur_0515 or Dtur_1678 or Dtur_1679 or Dtur_0419 or Dtur_0260 or Dtur_0261 or Dtur_0262 or Dtur_0263
   KEGG R07618

7. succinyl-CoA:enzyme N6-(dihydrolipoyl)lysine S-succinyltransferase, EC 2.3.1.61
   dihydrolipoylprotein + succinyl-CoA(5-) ⇌ CoA + [Dihydrolipoyllysine-residue succinyltransferase] S-succinyldihydrolipoyllysine  (intracellular)
   Genes: Dtur_0515 or Dtur_1678 or Dtur_1679
   KEGG R02570

8. acetyl-CoA:enzyme N6-(dihydrolipoyl)lysine S-acetyltransferase, EC 2.3.1.12
   dihydrolipoylprotein + acetyl-CoA(4-) ⇌ CoA + [Dihydrolipoyllysine-residue acetyltransferase] S-acetyldihydrolipoyllysine  (intracellular)
   Genes: Dtur_0515 or Dtur_0260 or Dtur_0261 or Dtur_0262 or Dtur_0263
   KEGG R02569

9. R03270, EC 1.2.4.1
   H(+) + [Dihydrolipoyllysine-residue acetyltransferase] S-acetyldihydrolipoyllysine + Thiamine diphosphate ⇌ 2-Hydroxyethyl-ThPP + Enzyme N6-(lipoyl)lysine  (intracellular)
   Genes: Dtur_0515 or Dtur_0260 or Dtur_0261 or Dtur_0262 or Dtur_0263
   KEGG R03270

10. pyruvate:thiamin diphosphate acetaldehydetransferase (decarboxylating), EC 1.2.4.1, 2.2.1.6, 4.1.1.1
   H(+) + H(+) + pyruvate + Thiamine diphosphate ⇌ CO(2) + 2-Hydroxyethyl-ThPP  (intracellular)
   Genes: Dtur_1187 or Dtur_1188 or Dtur_0515 or Dtur_0260 or Dtur_0261 or Dtur_0262 or Dtur_0263
   KEGG R00014

11. pyruvate:ferredoxin 2-oxidoreductase (CoA-acetylating), EC 1.2.7.-, 1.2.7.1
   H(+) + CO(2) + reduced ferredoxin + acetyl-CoA(4-) ⇌ CoA + oxidized ferredoxin + pyruvate  (intracellular)
   Genes: Dtur_0260 or Dtur_0261 or Dtur_0262 or Dtur_0263 or Dtur_0515 or MetaCyc_GH4F_261_MONOMER or MetaCyc_GH4F_1729_MONOMER or MetaCyc_GH4F_260_MONOMER
   KEGG R01196

12. ATP:oxaloacetate carboxy-lyase (transphosphorylating;phosphoenolpyruvate-forming), EC 4.1.1.49
   CO(2) + ADP + phosphoenolpyruvate ⇌ ATP + oxaloacetate  (intracellular)
   KEGG R00341

13. (S)-malate:NAD+ oxidoreductase, EC 1.1.1.299, 1.1.1.37, 1.1.1.38
   H(+) + NADH(2-) + oxaloacetate ⇌ NAD(+) + (S)-malate  (intracellular)
   Genes: MetaCyc_GH4F_750_MONOMER
   KEGG R00342

14. (S)-malate hydro-lyase (fumarate-forming), EC 4.2.1.2
   H2O + fumarate(2-) ⇌ (S)-malate  (intracellular)
   Genes: Dtur_1340 or Dtur_1341 or MetaCyc_GH4F_1382_MONOMER
   KEGG R01082

15. acetyl-CoA:oxaloacetate C-acetyltransferase (thioester-hydrolysing), EC 2.3.3.1, 2.3.3.3, 4.1.3.7
   H2O + acetyl-CoA(4-) + oxaloacetate ⇌ H(+) + CoA + citrate  (intracellular)
   KEGG R00351

16. citrate hydro-lyase (cis-aconitate-forming), EC 4.2.1.3, 4.2.1.4
   H2O + cis-aconitate(3-) ⇌ citrate  (intracellular)
   Genes: MetaCyc_GH4F_1680_MONOMER
   KEGG R01325

17. Isocitrate:NADP+ oxidoreductase, EC 1.1.1.42
   H(+) + oxalatosuccinate(3-) + NADPH ⇌ NADP(+) + isocitrate(3-)  (intracellular)
   Genes: Dtur_0212
   KEGG R01899

18. Succinate:ubiquinone oxidoreductase, EC 1.3.5.1
   succinate(2-) + Ubiquinone ⇌ Ubiquinol + fumarate(2-)  (intracellular)
   Genes: Dtur_0445
   KEGG R02164

Genes: Dtur_0515, Dtur_1678, Dtur_1679, Dtur_0419, Dtur_0260, Dtur_0261, Dtur_0262, Dtur_0263, MetaCyc_GH4F_261_MONOMER, MetaCyc_GH4F_1729_MONOMER, MetaCyc_GH4F_260_MONOMER, Dtur_0212, MetaCyc_GH4F_212_MONOMER, Dtur_1340, Dtur_1341, MetaCyc_GH4F_1382_MONOMER, Dtur_1187, Dtur_1188, Dtur_0445, MetaCyc_GH4F_750_MONOMER, MetaCyc_GH4F_1680_MONOMER

Subsystem: Citrate cycle (TCA cycle)